Sulfur cycle - Thermoanaerobacter mathranii
KEGG pathway tmt01320
Organism: Thermoanaerobacter mathranii (Prokaryotes > Bacteria > Clostridia > Thermoanaerobacter)
Projected from a reference pathway through KEGG orthologs, so not all of it need apply to this organism.
Class: Pathway map

Reactions
  Hydrogen sulfide => L-Cysteine. O-Acetyl-L-serine + Hydrogen sulfide <=> L-Cysteine + Acetate (R00897, EC 2.5.1.47). Catalysed by cysteine synthase: Tmath_1057, Tmath_2036.

Modules complete in this genome
  Cysteine biosynthesis, serine => cysteine (M00021)
